AGORA 1.03 Tatumella ptyseos ATCC 33301: Tetrahydrobiopterin metabolism
Organism: Tatumella ptyseos ATCC 33301
3 reactions and 2 genes.

1. 6, 7-Dihydropteridine Reductase, EC 1.5.1.34
   6,7-dihydrobiopterin + H+ + NADH → NAD+ + 5,6,7,8-tetrahydrobiopterin  (cytosol)
   Genes: g.206562.CDS.1207

2. GTP Cyclohydrolase I, EC 3.5.4.16
   GTP + H2O → 7,8-dihydroneopterin 3-triphosphate(4-) + Formate + H+  (cytosol)
   Genes: g.206562.CDS.25

3. NADPH:6, 7-Dihydropteridine Oxidoreductase Ec:1.5.1.34
   6,7-dihydrobiopterin + H+ + NADPH → NADP+ + 5,6,7,8-tetrahydrobiopterin  (cytosol)
   Genes: g.206562.CDS.1207